EMBL GEMs Lactobacillus mindensis DSM 14500: Alternate Carbon Metabolism
Organism: Lactobacillus mindensis DSM 14500
43 reactions and 34 genes.
The model file names no subsystems; reactions are grouped by the subsystem or pathway that their identifiers have in BiGG, VMH, KEGG or MetaCyc, so a group may be only a fragment of its pathway.

1. S-Propane-1,2-diol facilitated transport (12PPDt)
   (S)-Propane-1,2-diol [extracellular space] <=> (S)-Propane-1,2-diol [cytosol]

2. Arbutin 6-phosphate glucohydrolase (AB6PGH), EC 3.2.1.86
   Arbutin 6-phosphate + H2O => D-Glucose 6-phosphate + Hydroquinone  (cytosol)
   Genes: WP_057887454.1 or WP_057887867.1 or WP_057888917.1

3. Phosphoglucomutase (PGMT), EC 5.4.2.5
   D-Glucose 1-phosphate <=> D-Glucose 6-phosphate  (cytosol)
   Genes: WP_057888864.1

4. Alpha,alpha-trehalose-phosphate synthase (UDP-forming) (TRE6PS), EC 2.4.1.15
   D-Glucose 6-phosphate + UDPglucose => H+ + Alpha,alpha'-Trehalose 6-phosphate + UDP  (cytosol)

5. Trehalose-6-phosphate hydrolase (TRE6PH), EC 3.2.1.93
   H2O + Alpha,alpha'-Trehalose 6-phosphate => D-Glucose 6-phosphate + D-Glucose  (cytosol)
   Genes: WP_057887527.1

6. Xylose isomerase (XYLI2), EC 5.3.1.5
   D-Glucose <=> D-Fructose  (cytosol)

7. Adenosine hydrolase (ADNUC), EC 3.2.2.8
   Adenosine + H2O => Adenine + D-Ribose  (cytosol)
   Genes: WP_057887206.1

8. Ribokinase (RBK), EC 2.7.1.15
   ATP + D-Ribose => ADP + H+ + Alpha-D-Ribose 5-phosphate  (cytosol)
   Genes: WP_057888694.1

9. Ribose 5-phosphate phosphatase (R5PP)
   H2O + Alpha-D-Ribose 5-phosphate => Phosphate + D-Ribose  (cytosol)
   Genes: WP_057887119.1 or WP_057887844.1

10. N-acetyl-D-mannosamine kinase (AMANK), EC 2.7.1.60
   N-Acetyl-D-mannosamine + ATP => N-Acetyl-D-mannosamine 6-phosphate + ADP + H+  (cytosol)
   Genes: WP_057888540.1

11. N-acetylmannosamine 6-phosphate epimerase (AMANAPEr), EC 5.1.3.9
   N-Acetyl-D-mannosamine 6-phosphate <=> N-Acetyl-D-glucosamine 6-phosphate  (cytosol)
   Genes: WP_057888929.1

12. N-acetylglucosamine-6-phosphate deacetylase (AGDC), EC 3.5.1.25
   N-Acetyl-D-glucosamine 6-phosphate + H2O => Acetate + D-Glucosamine 6-phosphate  (cytosol)
   Genes: WP_057887982.1

13. Glucosamine-6-phosphate deaminase (G6PDA), EC 3.5.99.6
   D-Glucosamine 6-phosphate + H2O => D-Fructose 6-phosphate + Ammonium  (cytosol)
   Genes: WP_057887261.1

14. Mannose-6-phosphate isomerase (MAN6PI), EC 5.3.1.8
   D-Mannose 6-phosphate <=> D-Fructose 6-phosphate  (cytosol)
   Genes: WP_057888775.1

15. L-fucose isomerase (ARABDI), EC 5.3.1.3
   D Arabinose <=> D-Ribulose  (cytosol)
   Genes: WP_057888625.1

16. Arginine deiminase (ARGDr), EC 3.5.3.6
   L-Arginine + H2O => L-Citrulline + Ammonium  (cytosol)
   Genes: WP_057887692.1

17. 6-phospho-beta-glucosidase (BGLA1)
   H2O + 6pgg c => D-Glucose 6-phosphate + D-Glucose  (cytosol)
   Genes: WP_057888917.1

18. 3,5-cyclic-nucleotide phosphodiesterase (CDGUNPD)
   H2O + Cyclic diguanosine monophosphate => H+ + 5-Phosphoguanylyl(3->5)guanosine  (cytosol)
   Genes: WP_057867881.1 or WP_057887289.1

19. Cytidine hydrolase (CYTDH), EC 3.2.2.8
   Cytidine + H2O => Cytosine + D-Ribose  (cytosol)
   Genes: WP_057887206.1 or WP_057887572.1

20. Deoxyribokinase (DRBK), EC 2.7.1.15
   ATP + Deoxyribose => 2-Deoxy-D-ribose 5-phosphate + ADP + H+  (cytosol)
   Genes: WP_057888025.1 or WP_057888694.1

21. Deoxyribose-phosphate aldolase (DRPA), EC 4.1.2.4
   2-Deoxy-D-ribose 5-phosphate => Acetaldehyde + Glyceraldehyde 3-phosphate  (cytosol)
   Genes: WP_057888028.1

22. Tagatose-bisphosphate aldolase (TGBPA), EC 4.1.2.40
   D-Tagatose 1,6-biphosphate <=> Dihydroxyacetone phosphate + Glyceraldehyde 3-phosphate  (cytosol)

23. Fatty acid oxidation (Butanoyl-CoA ) (FAO4)
   Butanoyl-CoA + FAD + H2O + NAD+ => Acetoacetyl-CoA + FADH2 + H+ + NADH  (cytosol)

24. Fructose-1-phosphate kinase (FRUK), EC 2.7.1.56
   ATP + D-Fructose 1-phosphate => ADP + D-Fructose 1,6-bisphosphate + H+  (cytosol)
   Genes: WP_057887164.1

25. Galactokinase (GALKr), EC 2.7.1.6
   ATP + D-Galactose <=> ADP + Alpha-D-Galactose 1-phosphate + H+  (cytosol)
   Genes: WP_057888639.1

26. UDPglucose--hexose-1-phosphate uridylyltransferase (UGLT), EC 2.7.7.12
   Alpha-D-Galactose 1-phosphate + UDPglucose <=> D-Glucose 1-phosphate + UDPgalactose  (cytosol)

27. UDPglucose 4-epimerase (UDPG4E), EC 5.1.3.2
   UDPglucose <=> UDPgalactose  (cytosol)
   Genes: WP_057888738.1

28. Glycolate oxidase (GLYCTO2)
   Glycolate + Ubiquinone-8 => Glyoxylate + Ubiquinol-8  (cytosol)

29. Gluconokinase (GNK), EC 2.7.1.12
   ATP + D-Gluconate => 6-Phospho-D-gluconate + ADP + H+  (cytosol)
   Genes: WP_057887857.1

30. 3-hydroxyadipyl-CoA dehydrogenase (NAD+) (HADPCOADH3), EC 1.1.1.35
   (3S)-3-Hydroxyadipyl-CoA + NAD+ <=> H+ + NADH + 3-Oxoadipyl-CoA  (cytosol)

31. Ketoinositol reductase (INOSR)
   Myo-Inositol + NADP+ <=> H+ + NADPH + 2-Inosose  (cytosol)
   Genes: WP_057888245.1

32. Lactaldehyde dehydrogenase (LCADi), EC 1.2.1.22
   H2O + L-Lactaldehyde + NAD+ => 2 H+ + L-Lactate + NADH  (cytosol)

33. Phenylacetate-CoA ligase (PACCOAL), EC 6.2.1.30
   ATP + CoA + Phenylacetic acid => AMP + Phenylacetyl-CoA + Diphosphate  (cytosol)

34. Phosphofructokinase (PFK_2), EC 2.7.1.56
   ATP + D-Tagatose 6-phosphate => ADP + H+ + D-Tagatose 1,6-biphosphate  (cytosol)
   Genes: WP_057887153.1

35. Phosphomannomutase (PMANM), EC 5.4.2.8
   D-Mannose 1-phosphate <=> D-Mannose 6-phosphate  (cytosol)
   Genes: WP_057888544.1

36. Mannose 6-phosphate phosphatase (MN6PP)
   H2O + D-Mannose 6-phosphate => D-Mannose + Phosphate  (cytosol)
   Genes: WP_057887119.1 or WP_057887844.1 or WP_057888082.1

37. Hexokinase (D-mannose:ATP) (HEX4), EC 2.7.1.7
   ATP + D-Mannose => ADP + H+ + D-Mannose 6-phosphate  (cytosol)

38. Phosphate acetyltransferase (PTA2), EC 2.3.1.8
   Phosphate + Propanoyl-CoA => CoA + Propanoyl phosphate  (cytosol)
   Genes: WP_057888855.1

39. Propionate kinase (PPAKr), EC 2.7.2.15
   ADP + Propanoyl phosphate <=> ATP + Propionate (n-C3:0)  (cytosol)
   Genes: WP_057888401.1 or WP_057888878.1

40. Uridine hydrolase (URIH), EC 3.2.2.3
   H2O + Uridine => D-Ribose + Uracil  (cytosol)
   Genes: WP_057887206.1 or WP_057887572.1

41. Glycerol-3-phosphatase (G3PT), EC 3.1.3.21
   Glycerol 3-phosphate + H2O => Glycerol + Phosphate  (cytosol)
   Genes: WP_057887119.1 or WP_057887844.1

42. Glycerol dehydrogenase (GLYCDx), EC 1.1.1.6
   Glycerol + NAD+ => Dihydroxyacetone + H+ + NADH  (cytosol)

43. Glycerol kinase (GLYK), EC 2.7.1.30
   ATP + Glycerol => ADP + Glycerol 3-phosphate + H+  (cytosol)
   Genes: WP_057888711.1 or WP_057888712.1